fatty acid beta-oxidation II (peroxisome) in Alloprevotella tannerae ATCC 51259
Subsystem of 626522.11 (emmamglass/ProbioticsAndWomensHealth), a genome-scale metabolic model of Alloprevotella tannerae ATCC 51259. It holds 3 reactions and 2 genes.
The model file names no subsystems; reactions are grouped by the subsystem or pathway that their identifiers have in BiGG, VMH, KEGG or MetaCyc, so a group may be only a fragment of its pathway.
Identifiers like fnu:FN1424 are KEGG genes, often of other species, which seem to stand in for this genome's matching genes.

reaction | equation | compartment | EC | gene rule | PMID
Acyl-Coa Oxidase | O2 + Hexanoyl-CoA => H2O2 + (2E)-Hexenoyl-CoA | cytosol | 1.3.3.6 | fnu:FN1424 or lbj:LBJ_1648 | -
Acyl-Coa Oxidase | Myristoyl-CoA + O2 => (2E)-Tetradecenoyl-CoA + H2O2 | cytosol | 1.3.3.6 | lbj:LBJ_1648 | -
Acyl-Coa Oxidase | O2 + Palmitoyl-CoA => (2E)-Hexadecenoyl-CoA + H2O2 | cytosol | 1.3.3.6 | lbj:LBJ_1648 | -

Genes: fnu:FN1424, lbj:LBJ_1648